# De Novo Triacylglycerol Biosynthesis TG(21:0/i-18:0/20:0) (SMP0035846, PW036748)

Organism: Homo sapiens
Category: Metabolic

## Description
A triglyceride (TG, triacylglycerol, TAG, or triacylglyceride) is an ester derived from glycerol and three fatty acids. Triglycerides are the main constituents of body fat in humans and other animals, as well as vegetable fat. They are also present in the blood to enable the bidirectional transference of adipose fat and blood glucose from the liver, and are a major component of human skin oils. (Wikipedia) De novo biosynthesis of triglycerides is also known as the phosphatidic acid pathway, and it is mainly associated with the liver and adipose tissue. All membrane-localized enzymes are coloured dark green in the image. First, dihydroxyacetone phosphate (or glycerone phosphate) from glycolysis is used by the cytosolic enzyme glycerol-3-phosphate dehydrogenase [NAD(+)] to synthesize sn-glycerol 3-phosphate. Second, the mitochondrial outer membrane enzyme glycerol-3-phosphate acyltransferase esterifies an acyl-group to the sn-1 position of sn-glycerol 3-phosphate to form 1-acyl-sn-glycerol 3-phosphate (lysophosphatidic acid or LPA). The next three steps are localized to the endoplasmic reticulum membrane. The enzyme 1-acyl-sn-glycerol-3-phosphate acyltransferase converts LPA into phosphatidic acid (1,2-diacyl-sn-glycerol 3-phosphate) by esterifying an acyl-group to the sn-2 position of the glycerol backbone. Next, magnesium-dependent phosphatidate phosphatase catalyzes the conversion of phosphatidic acid into diacylglycerol. Last, the enzyme diacylglycerol O-acyltransferase synthesizes triacylglycerol from diacylglycerol and a fatty acyl-CoA.

## Proteins
Glycerol-3-phosphate acyltransferase 1, mitochondrial (GPAM, Q9HCL2); Glycerol-3-phosphate dehydrogenase [NAD(+)], cytoplasmic (GPD1, P21695); 1-acyl-sn-glycerol-3-phosphate acyltransferase alpha (AGPAT1, Q99943); Diacylglycerol O-acyltransferase 1 (DGAT1, O75907); Phosphatidate phosphatase LPIN1 (LPIN1, Q14693)

## Metabolites
Coenzyme A; DG(21:0/i-18:0/0:0); Dihydroxyacetone phosphate; Eicosanoyl-CoA; Glycerol 3-phosphate; Heneicosanoyl-CoA; Hydrogen Ion; Isooctadecanoyl-CoA; LPA(21:0/0:0); NAD; NADH; PA(21:0/i-18:0); Phosphate; TG(21:0/i-18:0/20:0); Water

## Steps
1. NADH + Dihydroxyacetone phosphate + Hydrogen Ion => NAD + Glycerol 3-phosphate; catalyst: Glycerol-3-phosphate dehydrogenase [NAD(+)], cytoplasmic (GPD1)
2. Heneicosanoyl-CoA + Glycerol 3-phosphate => Coenzyme A + LPA(21:0/0:0); catalyst: Glycerol-3-phosphate acyltransferase 1, mitochondrial (GPAM)
3. LPA(21:0/0:0) + Isooctadecanoyl-CoA => Coenzyme A + PA(21:0/i-18:0); catalyst: 1-acyl-sn-glycerol-3-phosphate acyltransferase alpha (AGPAT1)
4. Water + PA(21:0/i-18:0) => DG(21:0/i-18:0/0:0) + Phosphate; catalyst: Phosphatidate phosphatase LPIN1 (LPIN1)
5. DG(21:0/i-18:0/0:0) + Eicosanoyl-CoA => Coenzyme A + TG(21:0/i-18:0/20:0); catalyst: Diacylglycerol O-acyltransferase 1 (DGAT1)

## Linked pathways
Glycolysis via Dihydroxyacetone phosphate

## References
PMID 18238778, PMID 21873652, PMID 16214399, PMID 8944226, PMID 24549054, PMID 7772607, PMID 14702039, PMID 17974005